Lreu_draft_3_add_metacyc (Lactobacillus_reuteri_MM41A_GEM): Membrane Lipid Metabolism
Organism: Limosilactobacillus reuteri
24 reactions and 23 genes.
The model file names no subsystems; reactions are grouped by the subsystem or pathway that their identifiers have in BiGG, VMH, KEGG or MetaCyc, so a group may be only a fragment of its pathway.

reaction | equation | compartment | EC | gene rule | PMID
Acetyl-CoA C-acetyltransferase | 2 Acetyl-CoA ⇌ Acetoacetyl-CoA + Coenzyme A | cytosol | 2.3.1.9 | b2342_missing or MBLCLPDI_00057 or b3845_missing | -
3-hydroxyacyl-CoA dehydrogenase (acetoacetyl-CoA) | Acetoacetyl-CoA + H+ + Nicotinamide adenine dinucleotide - reduced ⇌ (S)-3-Hydroxybutanoyl-CoA + Nicotinamide adenine dinucleotide | cytosol | 1.1.1.35 | MBLCLPDI_00109 or b2341_missing | -
3-hydroxyacyl-CoA dehydratase (3-hydroxybutanoyl-CoA) | (S)-3-Hydroxybutanoyl-CoA ⇌ Crotonoyl-CoA + H2O | cytosol | 4.2.1.150, 4.2.1.17, 4.2.1.55 | b2341_missing or MBLCLPDI_00109 | -
Acetyl-CoA carboxylase | Acetyl-CoA + ATP + Bicarbonate → ADP + H+ + Malonyl CoA + Phosphate | cytosol | 6.4.1.2 | ((MBLCLPDI_01079 and LLMG_RS08940_missing and MBLCLPDI_01078 and MBLCLPDI_01080 and (MBLCLPDI_00822 or LLMG_RS10805_missing)) or (MBLCLPDI_01080 and MBLCLPDI_01079 and b3255_missing and MBLCLPDI_01078)) or ((lp_0592_missing and (lp_0362_missing or lp_0589_missing) and lp_0590_missing and lp_0591_missing and (MBLCLPDI_00822 or lp_0854_missing)) or (MBLCLPDI_01078 and (lp_1676_missing or lp_0362_missing) and MBLCLPDI_01080 and MBLCLPDI_01079 and (MBLCLPDI_00822 or lp_0854_missing))) | -
3-cis-2-trans-enoyl-CoA isomerase | Tetradecenoyl-CoA (n-C14:1CoA) ⇌ Trans-Tetradec-2-enoyl-CoA | cytosol | 5.3.3.8 | MBLCLPDI_00109 | -
3-hydroxyacyl-CoA dehydratase (3-hydroxytetradecanoyl-CoA) | (S)-3-Hydroxytetradecanoyl-CoA ⇌ H2O + Trans-Tetradec-2-enoyl-CoA | cytosol | 4.2.1.17, 4.2.1.74 | b2341_missing or MBLCLPDI_00109 | -
3-cis-2-trans-enoyl-CoA isomerase | Hexadecenoyl-CoA (n-C16:1CoA) ⇌ Trans-Hexadec-2-enoyl-CoA | cytosol | 5.3.3.8 | MBLCLPDI_00109 | -
3-hydroxyacyl-CoA dehydratase (3-hydroxyhexadecanoyl-CoA) | (S)-3-Hydroxyhexadecanoyl-CoA ⇌ H2O + Trans-Hexadec-2-enoyl-CoA | cytosol | 4.2.1.17, 4.2.1.74 | b2341_missing or MBLCLPDI_00109 | -
3-cis-2-trans-enoyl-CoA isomerase | Octadecenoyl-CoA (n-C18:1CoA) ⇌ Trans-Octadec-2-enoyl-CoA | cytosol | 5.3.3.8 | MBLCLPDI_00109 | -
3-hydroxyacyl-CoA dehydratase (3-hydroxyoctadecanoyl-CoA) | (S)-3-Hydroxyoctadecanoyl-CoA ⇌ H2O + Trans-Octadec-2-enoyl-CoA | cytosol | 4.2.1.134, 4.2.1.17 | b2341_missing or MBLCLPDI_00109 | -
3-hydroxyacyl-CoA dehydrogenase (3-oxohexanoyl-CoA) | 3-Oxohexanoyl-CoA + H+ + Nicotinamide adenine dinucleotide - reduced ⇌ (S)-3-Hydroxyhexanoyl-CoA + Nicotinamide adenine dinucleotide | cytosol | 1.1.1.211, 1.1.1.35 | MBLCLPDI_00109 or b2341_missing | -
3-hydroxyacyl-CoA dehydratase (3-hydroxyhexanoyl-CoA) | (S)-3-Hydroxyhexanoyl-CoA ⇌ H2O + Trans-Hex-2-enoyl-CoA | cytosol | 4.2.1.17, 4.2.1.74 | b2341_missing or MBLCLPDI_00109 | -
3-hydroxyacyl-CoA dehydrogenase (3-oxooctanoyl-CoA) | 3-Oxooctanoyl-CoA + H+ + Nicotinamide adenine dinucleotide - reduced ⇌ (S)-3-Hydroxyoctanoyl-CoA + Nicotinamide adenine dinucleotide | cytosol | 1.1.1.211, 1.1.1.35 | MBLCLPDI_00109 or b2341_missing | -
3-hydroxyacyl-CoA dehydratase (3-hydroxyoctanoyl-CoA) | (S)-3-Hydroxyoctanoyl-CoA ⇌ H2O + Trans-Oct-2-enoyl-CoA | cytosol | 4.2.1.17, 4.2.1.74 | b2341_missing or MBLCLPDI_00109 | -
3-hydroxyacyl-CoA dehydrogenase (3-oxodecanoyl-CoA) | 3-Oxodecanoyl-CoA + H+ + Nicotinamide adenine dinucleotide - reduced ⇌ (S)-3-Hydroxydecanoyl-CoA + Nicotinamide adenine dinucleotide | cytosol | 1.1.1.211, 1.1.1.35 | MBLCLPDI_00109 or b2341_missing | -
3-hydroxyacyl-CoA dehydratase (3-hydroxydecanoyl-CoA) | (S)-3-Hydroxydecanoyl-CoA ⇌ Trans-Dec-2-enoyl-CoA + H2O | cytosol | 4.2.1.17, 4.2.1.74 | b2341_missing or MBLCLPDI_00109 | -
3-hydroxyacyl-CoA dehydrogenase (3-oxododecanoyl-CoA) | 3-Oxododecanoyl-CoA + H+ + Nicotinamide adenine dinucleotide - reduced ⇌ (S)-3-Hydroxydodecanoyl-CoA + Nicotinamide adenine dinucleotide | cytosol | 1.1.1.211, 1.1.1.35 | MBLCLPDI_00109 or b2341_missing | -
3-hydroxyacyl-CoA dehydratase (3-hydroxydodecanoyl-CoA) | (S)-3-Hydroxydodecanoyl-CoA ⇌ Trans-Dodec-2-enoyl-CoA + H2O | cytosol | 4.2.1.17, 4.2.1.74 | b2341_missing or MBLCLPDI_00109 | -
3-hydroxyacyl-CoA dehydrogenase (3-oxotetradecanoyl-CoA) | 3-Oxotetradecanoyl-CoA + H+ + Nicotinamide adenine dinucleotide - reduced ⇌ (S)-3-Hydroxytetradecanoyl-CoA + Nicotinamide adenine dinucleotide | cytosol | 1.1.1.211, 1.1.1.35 | MBLCLPDI_00109 or b2341_missing | -
3-hydroxyacyl-CoA dehydrogenase (3-oxohexadecanoyl-CoA) | 3-Oxohexadecanoyl-CoA + H+ + Nicotinamide adenine dinucleotide - reduced ⇌ (S)-3-Hydroxyhexadecanoyl-CoA + Nicotinamide adenine dinucleotide | cytosol | 1.1.1.211, 1.1.1.35 | b2341_missing or MBLCLPDI_00109 | -
3-hydroxyacyl-CoA dehydrogenase (3-oxooctadecanoyl-CoA), peroxisomal | 3-Oxooctadecanoyl-CoA + H+ + Nicotinamide adenine dinucleotide - reduced ⇌ (S)-3-Hydroxyoctadecanoyl-CoA + Nicotinamide adenine dinucleotide | cytosol | 1.1.1.35 | MBLCLPDI_00109 or b2341_missing | -
Beta-ketoacyl-ACP synthase (2) | Acetyl-CoA + H+ + Malonyl-[acyl-carrier protein] → Acetoacetyl-ACP + CO2 + Coenzyme A | cytosol | 2.3.1.180 | MBLCLPDI_01087 | -
Acetyl-CoA ACP transacylase | Acyl carrier protein + Acetyl-CoA ⇌ Acetyl-ACP + Coenzyme A | cytosol | 2.3.1.-, 2.3.1.179, 2.3.1.180, 2.3.1.38, 2.3.1.41, 2.3.1.85, 2.3.1.86 | b1094_missing and MBLCLPDI_01087 | -
Beta-ketoacyl-ACP synthase | Acetyl-ACP + H+ + Malonyl-[acyl-carrier protein] → Acyl carrier protein + Acetoacetyl-ACP + CO2 | cytosol | 2.3.1.-, 2.3.1.179, 2.3.1.180, 2.3.1.41, 2.3.1.85, 2.3.1.86 | b2323_missing or MBLCLPDI_01083 | -